One subsystem of iBsu1147 (felipeg210303/GEMcompare), a genome-scale metabolic model of Bacillus subtilis subsp. subtilis str. 168: 22 reactions and 23 genes.
The model file names no subsystems; reactions are grouped by the subsystem or pathway that their identifiers have in BiGG, VMH, KEGG or MetaCyc, so a group may be only a fragment of its pathway.

1. Enolase (EC 4.2.1.11)
   2-Phospho-D-glycerate ⇌ H2O + Phosphoenolpyruvate  (cytosol)
   Genes: eno

2. Pyruvate kinase (EC 2.7.1.40)
   ADP + Phosphoenolpyruvate → ATP + Pyruvate  (cytosol)
   Genes: pyk

3. Phosphoenolpyruvate synthase (EC 2.7.9.2)
   ATP + H2O + Pyruvate → AMP + H+ + Phosphoenolpyruvate + Orthophosphate  (cytosol)
   Genes: yppS

4. Glucose-1-phosphate adenylyltransferase (EC 2.7.7.27);Glycogen biosynthesis protein GlgD, glucose-1-phosphate adenylyltransferase family(BSU30960)
   ATP + D-Glucose 1-phosphate → ADP-glucose + Pyrophosphate  (cytosol)
   Genes: glgD and glgC

5. Glycogen synthase, ADP-glucose transglucosylase (EC 2.4.1.21)
   ADP-glucose + glycogen(n-1) ⇌ ADP + Glycogen  (cytosol)
   Genes: glgA

6. Phosphoglucosamine mutase (EC 5.4.2.10)
   D-Glucose 1-phosphate ⇌ D-Glucose 6-phosphate  (cytosol)
   Genes: glmM

7. Glucose-6-phosphate isomerase (EC 5.3.1.9)
   D-Glucose 6-phosphate ⇌ beta-D-Glucose 6-phosphate  (cytosol)
   Genes: pgi

8. Glucose-6-phosphate isomerase (EC 5.3.1.9)
   beta-D-Glucose 6-phosphate ⇌ D-Fructose 6-phosphate  (cytosol)
   Genes: pgi

9. Glucose-6-phosphate isomerase (EC 5.3.1.9)
   D-Glucose 6-phosphate ⇌ D-Fructose 6-phosphate  (cytosol)
   Genes: pgi

10. 6-phosphofructokinase (EC 2.7.1.11)
   ATP + D-Fructose 6-phosphate → ADP + D-Fructose 1,6-bisphosphate  (cytosol)
   Genes: pfkA

11. Fructose-bisphosphate aldolase class II (EC 4.1.2.13)
   D-Fructose 1,6-bisphosphate ⇌ Glycerone phosphate + (2R)-2-Hydroxy-3-(phosphonooxy)-propanal  (cytosol)
   Genes: fbaA

12. Triosephosphate isomerase (EC 5.3.1.1);Glyceraldehyde-3-phosphate ketol-isomerase (EC 5.3.1.1)(BSU39690)
   (2R)-2-Hydroxy-3-(phosphonooxy)-propanal ⇌ Glycerone phosphate  (cytosol)
   Genes: tpiA or iolH

13. NAD-dependent glyceraldehyde-3-phosphate dehydrogenase (EC 1.2.1.12)
   (2R)-2-Hydroxy-3-(phosphonooxy)-propanal + NAD+ + Orthophosphate ⇌ 3-Phospho-D-glyceroyl phosphate + NADH  (cytosol)
   Genes: gapA

14. NADPH-dependent glyceraldehyde-3-phosphate dehydrogenase (EC 1.2.1.13)
   3-Phospho-D-glyceroyl phosphate + NADPH → (2R)-2-Hydroxy-3-(phosphonooxy)-propanal + NADP+ + Orthophosphate  (cytosol)
   Genes: gapB

15. Acylphosphate phosphohydrolase (EC 3.6.1.7), putative
   3-Phospho-D-glyceroyl phosphate + H2O → 3-Phospho-D-glycerate + 2 H+ + Orthophosphate  (cytosol)
   Genes: acyP

16. 2,3-bisphosphoglycerate-independent phosphoglycerate mutase (EC 5.4.2.1);phosphoglycerate mutase(BSU10340)
   2-Phospho-D-glycerate ⇌ 3-Phospho-D-glycerate  (cytosol)
   Genes: pgm

17. Glucokinase (EC 2.7.1.2)
   ATP + D-Glucose → ADP + D-Glucose 6-phosphate  (cytosol)
   Genes: glcK

18. 6-phospho-beta-glucosidase (EC 3.2.1.86)
   Arbutin 6-phosphate + H2O → beta-D-Glucose 6-phosphate + p-Benzenediol  (cytosol)
   Genes: licH or bglA

19. 6-phospho-beta-glucosidase (EC 3.2.1.86)
   H2O + Salicin 6-phosphate → Salicyl alcohol + beta-D-Glucose 6-phosphate  (cytosol)
   Genes: licH or bglA

20. Dihydrolipoamide dehydrogenase of pyruvate dehydrogenase complex (EC 1.8.1.4);Dihydrolipoamide dehydrogenase of branched-chain alpha-keto acid dehydrogenase (EC 1.8.1.4)(BSU24060), EC 1.2.4.4
   Dihydrolipoamide + NAD+ ⇌ H+ + Lipoamide + NADH  (cytosol)
   Genes: pdhD or lpdV

21. Pyruvate dehydrogenase E1 component alpha subunit (EC 1.2.4.1);Pyruvate dehydrogenase E1 component beta subunit (EC 1.2.4.1)(BSU14590)
   2-(alpha-Hydroxyethyl)thiamine diphosphate + Lipoamide ⇌ S-Acetyldihydrolipoamide + Thiamin diphosphate  (cytosol)
   Genes: pdhA and pdhB

22. 6-phospho-beta-glucosidase (EC 3.2.1.86)
   H2O + Salicin 6-phosphate → Salicyl alcohol + D-Glucose 6-phosphate  (cytosol)
   Genes: bglA

Genes: yppS, pyk, eno, glgD, glgC, glmM, tpiA, iolH, gapA, gapB, fbaA, acyP, pgm, glcK, pgi, pdhA, pdhB, pfkA, licH, bglA, pdhD, lpdV, glgA

Subsystem: Glycolysis / Gluconeogenesis